One subsystem of Path2Models BMID000000142238, a genome-scale metabolic model of Chlamydia psittaci 08DC60: 18 reactions and 20 genes.
The model assigns no subsystems; reactions are grouped by the KEGG pathway of their KEGG reaction, so a group may be only a fragment of its pathway. Arrows are two-way because the pipeline did not curate directions.

- H(+) + malonyl-CoA(5-) + ADP + phosphate ⇌ acetyl-CoA(4-) + ATP + bicarbonate in the intracellular. Acetyl-CoA:carbon-dioxide ligase (ADP-forming) (EC 6.4.1.2), encoded by CPS0D_0382 or CPS0D_0417 or CPS0D_0604 or CPS0D_0605. KEGG R00742.
- dihydrolipoylprotein + acetyl-CoA(4-) ⇌ CoA + [Dihydrolipoyllysine-residue acetyltransferase] S-acetyldihydrolipoyllysine in the intracellular. acetyl-CoA:enzyme N6-(dihydrolipoyl)lysine S-acetyltransferase (EC 2.3.1.12), encoded by CPS0D_0522 or CPS0D_0523 or CPS0D_0524 or CPS0D_1006. KEGG R02569.
- H(+) + [Dihydrolipoyllysine-residue acetyltransferase] S-acetyldihydrolipoyllysine + Thiamine diphosphate ⇌ 2-Hydroxyethyl-ThPP + Enzyme N6-(lipoyl)lysine in the intracellular. R03270 (EC 1.2.4.1), encoded by CPS0D_0523 or CPS0D_0524 or CPS0D_0522 or CPS0D_1006. KEGG R03270.
- H(+) + H(+) + pyruvate + Thiamine diphosphate ⇌ CO(2) + 2-Hydroxyethyl-ThPP in the intracellular. pyruvate:thiamin diphosphate acetaldehydetransferase (decarboxylating) (EC 1.2.4.1, 2.2.1.6, 4.1.1.1), encoded by CPS0D_0523 or CPS0D_0524 or CPS0D_0522 or CPS0D_1006. KEGG R00014.
- H(+) + oxaloacetate + GTP ⇌ CO(2) + GDP(2-) + phosphoenolpyruvate in the intracellular. GTP:oxaloacetate carboxy-lyase (adding GTP;phosphoenolpyruvate-forming) (EC 4.1.1.32), encoded by CPS0D_0988. KEGG R00431.
- H(+) + CO(2) + phosphoenolpyruvate + IDP ⇌ ITP(3-) + oxaloacetate in the intracellular. ITP:oxaloacetate carboxy-lyase (adding ITP; phosphoenolpyruvate-forming) (EC 4.1.1.32, 4.1.1.49), encoded by CPS0D_0988. KEGG R00726.
- H(+) + NADH(2-) + oxaloacetate ⇌ NAD(+) + (S)-malate in the intracellular. (S)-malate:NAD+ oxidoreductase (EC 1.1.1.299, 1.1.1.37, 1.1.1.38), encoded by CPS0D_0794. KEGG R00342.
- H2O + fumarate(2-) ⇌ (S)-malate in the intracellular. (S)-malate hydro-lyase (fumarate-forming) (EC 4.2.1.2), encoded by CPS0D_0809. KEGG R01082.
- H(+) + oxaloacetate + NADPH ⇌ NADP(+) + (S)-malate in the intracellular. (S)-malate:NADP+ oxidoreductase (EC 1.1.1.299, 1.1.1.82), encoded by CPS0D_0794. KEGG R00343.
- H(+) + NADH(2-) + Enzyme N6-(lipoyl)lysine ⇌ dihydrolipoylprotein + NAD(+) in the intracellular. enzyme N6-(dihydrolipoyl)lysine:NAD+ oxidoreductase (EC 1.8.1.4), encoded by CPS0D_1006 or CPS0D_0247 or CPS0D_0461 or CPS0D_0462 or CPS0D_0364 or CPS0D_0522 or CPS0D_0523 or CPS0D_0524. KEGG R07618.
- CO(2) + ADP + phosphoenolpyruvate ⇌ ATP + oxaloacetate in the intracellular. ATP:oxaloacetate carboxy-lyase (transphosphorylating;phosphoenolpyruvate-forming) (EC 4.1.1.49), encoded by CPS0D_0988. KEGG R00341.
- H(+) + oxaloacetate + phosphate ⇌ CO(2) + H2O + phosphoenolpyruvate in the intracellular. phosphate:oxaloacetate carboxy-lyase (adding phosphate;phosphoenolpyruvate-forming) (EC 4.1.1.31), encoded by CPS0D_0988. KEGG R00345.
- H(+) + CO(2) + reduced ferredoxin + acetyl-CoA(4-) ⇌ CoA + oxidized ferredoxin + pyruvate in the intracellular. pyruvate:ferredoxin 2-oxidoreductase (CoA-acetylating) (EC 1.2.7.-, 1.2.7.1), encoded by CPS0D_0522 or CPS0D_0523 or CPS0D_0524 or CPS0D_1006. KEGG R01196.
- pyruvate + ATP ⇌ H(+) + ADP + phosphoenolpyruvate in the intracellular. ATP:pyruvate 2-O-phosphotransferase (EC 2.7.1.40), encoded by CPS0D_0732 or CPS0D_0135. KEGG R00200.
- pyruvate + ribonucleoside triphosphate ⇌ ribonucleoside diphosphate + phosphoenolpyruvate in the intracellular. NTP:pyruvate O2-phosphotransferase (EC 2.7.1.40), encoded by CPS0D_0732. KEGG R02320.
- H2O + pyruvate + ATP ⇌ 2 H(+) + AMP + phosphoenolpyruvate + phosphate in the intracellular. ATP:pyruvate,water phosphotransferase (EC 2.7.9.2), encoded by CPS0D_0732. KEGG R00199.
- CoA + pyruvate ⇌ acetyl-CoA(4-) + formate in the intracellular. Acetyl-CoA:formate C-acetyltransferase (EC 1.97.1.4, 2.3.1.54), encoded by CPS0D_0522 or CPS0D_0523 or CPS0D_0524 or CPS0D_1006. KEGG R00212.
- succinate(2-) + Ubiquinone ⇌ Ubiquinol + fumarate(2-) in the intracellular. Succinate:ubiquinone oxidoreductase (EC 1.3.5.1), encoded by CPS0D_1043 or CPS0D_1044 or CPS0D_1045. KEGG R02164.

Subsystem: Pyruvate metabolism